One subsystem of Core_model_1_0_0_alpha (Subasree514/Flux_Simulations), a genome-scale metabolic model of an organism or community that the file does not name: 7 reactions.

reaction | equation | compartment | EC | gene rule | PMID
RXN1F-66:NIL | PHYTYL-PYROPHOSPHATE + CHLOROPHYLLIDE-A + H+ ⇌ PPi + CHLOROPHYLL-A | plastid | 2.5.1.62 | - | -
RXN-7676:Chlorophyllide-a oxygenase | H+ + OXYGEN-MOLECULE + CHLOROPHYLLIDE-A + NADPH → NADP + H2O + 7-hydroxychlorophyllide a | plastid | 1.13.12.14 | - | -
RXN-7677:Chlorophyllide-a oxygenase | H+ + OXYGEN-MOLECULE + NADPH + 7-hydroxychlorophyllide a → NADP + 2 H2O + chlorophyllide b | plastid | 1.13.12.14 | - | -
RXN-7674:NIL | PHYTYL-PYROPHOSPHATE + chlorophyllide b + 2 H+ → PPi + CHLOROPHYLL-B | plastid | 2.5.1.- | - | -
RXN-7678:NIL | CHLOROPHYLL-B + NADPH → NADP + 7-hydroxychlorophyll a | plastid | 1.1.1.294 | - | -
RXN-7679:NIL | 7-hydroxychlorophyll a + 2 H+ + 2 Reduced_ferredoxins → 2 Oxidized_ferredoxins + H2O + CHLOROPHYLL-A | plastid | 1.17.7.- | - | -
RXN-7678:NIL | CHLOROPHYLL-B + NADH → NAD + 7-hydroxychlorophyll a | plastid | 1.1.1.294 | - | -

Subsystem: chlorophyll cycle